One subsystem of AGORA2 Vibrio mimicus VM223, a genome-scale metabolic model of Vibrio mimicus VM223, version 2.01: 3 reactions and 4 genes.

- L-cysteate(1-) + H+ -> CO2 + Taurine in the cytosol. 3-Sulfoalanine Carboxy-Lyase (EC 4.1.1.15, 4.1.1.29), encoded by WP_042991294.1.
- L-arginine + Taurine <-> Ornithine + Taurocyamine in the cytosol. L-arginine:taurine amidinotransferase, encoded by VMA_RS04435 or WP_000066341.1.
- H2O + Hypotaurine + NAD+ <-> H+ + NADH + Taurine in the cytosol. Hypotaurine:NAD+ Oxidoreductase, encoded by WP_000190688.1.

Genes: WP_042991294.1, VMA_RS04435, WP_000066341.1, WP_000190688.1

Subsystem: Taurine and hypotaurine metabolism